Cardiolipin Biosynthesis CL(22:5(4Z,7Z,10Z,13Z,16Z)/20:2(11Z,14Z)/18:2(9Z,12Z)/18:4(6Z,9Z,12Z,15Z)) (SMP0330442)

Organism: Mus musculus
Category: Metabolite Pathway / Metabolic

Description:
Cardiolipin (CL) is an important component of the inner mitochondrial membrane where it constitutes about 20% of the total lipid composition. It is essential for the optimal function of numerous enzymes that are involved in mitochondrial energy metabolism (Wikipedia). Cardiolipin biosynthesis occurs mainly in the mitochondria, but there also exists an alternative synthesis route for CDP-diacylglycerol that takes place in the endoplasmic reticulum. This second route may supplement this pathway. All membrane-localized enzymes are coloured dark green in the image. First, dihydroxyacetone phosphate (or glycerone phosphate) from glycolysis is used by the cytosolic enzyme glycerol-3-phosphate dehydrogenase [NAD(+)] to synthesize sn-glycerol 3-phosphate. Second, the mitochondrial outer membrane enzyme glycerol-3-phosphate acyltransferase esterifies an acyl-group to the sn-1 position of sn-glycerol 3-phosphate to form 1-acyl-sn-glycerol 3-phosphate (lysophosphatidic acid or LPA). Third, the enzyme 1-acyl-sn-glycerol-3-phosphate acyltransferase converts LPA into phosphatidic acid (PA or 1,2-diacyl-sn-glycerol 3-phosphate) by esterifying an acyl-group to the sn-2 position of the glycerol backbone. PA is then transferred to the inner mitochondrial membrane to continue cardiolipin synthesis. Fourth, magnesium-dependent phosphatidate cytidylyltransferase catalyzes the conversion of PA into CDP-diacylglycerol. Fifth, CDP-diacylglycerol--glycerol-3-phosphate 3-phosphatidyltransferase synthesizes phosphatidylglycerophosphate (PGP). Sixth, phosphatidylglycerophosphatase and protein-tyrosine phosphatase dephosphorylates PGP to form phosphatidylglycerol (PG). Last, cardiolipin synthase catalyzes the synthesis of cardiolipin by transferring a phosphatidyl group from a second CDP-diacylglycerol to PG. It requires a divalent metal cation cofactor.

References:
PMID 3027100, PMID 3755721, PMID 3015943, PMID 1721057, PMID 16682971, PMID 16141072